Biosynthesis of unsaturated fatty acids - Variovorax sp. PAMC28562
KEGG pathway vax01040
Organism: Variovorax sp. PAMC28562 (Prokaryotes > Bacteria > Betaproteobacteria > Variovorax)
Genes are placed on KEGG's reference pathway by orthology. The organism may not use every step.
Class: Metabolism > Lipid metabolism

## Reactions
* Palmitoyl-CoA => Hexadecanoic acid. Palmitoyl-CoA + H2O <=> CoA + Hexadecanoic acid (R01274, EC 3.1.2.2, 3.1.2.20, 3.1.2.-). Catalysed by acyl-CoA thioesterase I: H7F36_15395; acyl-CoA thioesterase II: tesB (H7F36_04195); acyl-CoA thioesterase: H7F36_08780.
* Stearoyl-CoA => Oleoyl-CoA. Stearoyl-CoA + 2 Ferrocytochrome b5 + Oxygen + 2 H+ <=> Oleoyl-CoA + 2 Ferricytochrome b5 + 2 H2O (R02222, EC 1.14.19.1). Catalysed by stearoyl-CoA desaturase (Delta-9 desaturase): H7F36_00435.
* Palmitoyl-CoA => Palmitoleoyl-CoA. Palmitoyl-CoA + 2 Ferrocytochrome b5 + Oxygen + 2 H+ <=> Palmitoleoyl-CoA + 2 Ferricytochrome b5 + 2 H2O (R12173, EC 1.14.19.1). Catalysed by stearoyl-CoA desaturase (Delta-9 desaturase): H7F36_00435.
